menaquinol-4 biosynthesis II in an organism or community that the file does not name
Subsystem of metaCycRxns (SysBioChalmers/RAVEN), a genome-scale metabolic model of an organism or community that the file does not name. It holds 3 reactions.

1. RXN-19670
   Vitamin K1 + H2O -> Menadione + Phytol

2. NADH dehydrogenase (quinone), EC 1.6.5.11
   Menadione + NADH + H+ -> Menadiol + NAD

3. RXN-19669
   Geranylgeranyl diphosphate + Menadiol -> MKH2-4 + PPi